One subsystem of MALME_3M (SysBioChalmers/EnzymeConstrained_humanModels), a genome-scale metabolic model of Homo sapiens: 37 reactions and 56 genes.

1. HMR_3905, EC 1.1.1.1, 1.1.1.71
   ethanol + NAD+ → acetaldehyde + H+ + NADH  (cytosol)
   Genes: ADHFE1 or PTGR3 or ADH5
   Evidence: PMID 10868354, 12491384, 12818203, 14674758, 15289102, 15299346, 15327949, 15682493, 15713978

2. HMR_4283, EC 1.2.1.5
   acetaldehyde + H2O + NADP+ → acetate + 2 H+ + NADPH  (cytosol)
   Genes: ALDH3B1 or ALDH1A3
   Evidence: PMID 16411662, 2060039, 7779080, 8155713, 8605195, 9228057

3. HMR_4097, EC 6.2.1.1
   acetate + ATP + CoA → acetyl-CoA + AMP + PPi  (cytosol)
   Genes: ACSS2
   Evidence: PMID 10843999, 11150295, 2884217, 4737256, 5995

4. HMR_4133, EC 6.2.1.1
   acetate + ATP + H+ → acetyl adenylate + PPi  (cytosol)
   Genes: ACSS2
   Evidence: PMID 10843999, 14086739, 238571, 2901103

5. HMR_4108, EC 6.2.1.1
   acetyl adenylate + CoA → acetyl-CoA + AMP + H+  (cytosol)
   Genes: ACSS2
   Evidence: PMID 10843999, 14086739, 238571, 2901103

6. HMR_3907, EC 1.1.1.2
   ethanol + NADP+ → acetaldehyde + H+ + NADPH  (cytosol)
   Genes: AKR1A1

7. HMR_4281, EC 1.1.1.27
   H+ + NADH + pyruvate ⇌ L-lactate + NAD+  (peroxisome)
   Genes: LDHB or LDHA or UEVLD or LDHC
   Evidence: PMID 12042361, 17045662, 7449128, 9927705

8. HMR_8357, EC 1.2.1.3
   acetaldehyde + H2O + NAD+ → acetate + 2 H+ + NADH  (mitochondria)
   Genes: ALDH3A2 or ALDH2 or ALDH1B1 or ALDH9A1 or ALDH7A1

9. HMR_4099, EC 6.2.1.1
   acetate + ATP + CoA → acetyl-CoA + AMP + PPi  (mitochondria)
   Genes: ACSS1
   Evidence: PMID 10843999, 11150295, 2884217, 4737256, 5995

10. HMR_4360, EC 1.2.1.49
   H2O + methylglyoxal + NADP+ → 2 H+ + NADPH + pyruvate  (cytosol)
   Genes: PTGR3
   Evidence: PMID 20958, 4383524, 4391087, 6014, 7107625, 7107626, 7144586, 7763257, 7993370

11. HMR_4388, EC 1.1.1.27
   H+ + NADH + pyruvate ⇌ L-lactate + NAD+  (cytosol)
   Genes: LDHB or LDHA or UEVLD or LDHC
   Evidence: PMID 12042361, 17045662, 7449128, 9927705

12. HMR_4363, EC 4.2.1.11
   2-phospho-D-glycerate ⇌ H2O + PEP  (cytosol)
   Genes: ENO1 or ENO3 or ENO2
   Evidence: PMID 3536714, 7357031

13. HMR_4358, EC 2.7.1.40
   ADP + H+ + PEP → ATP + pyruvate  (cytosol)
   Genes: PKM or TMEM54 or PKLR or HCN3
   Evidence: PMID 1009117, 7154942

14. HMR_4365, EC 5.4.2.11
   2-phospho-D-glycerate ⇌ 3-phospho-D-glycerate  (cytosol)
   Genes: PGAM1 or BPGM
   Evidence: PMID 2840859, 6322090, 9688259

15. HMR_4368, EC 2.7.2.3
   1,3-bisphospho-D-glycerate + ADP ⇌ 3-phospho-D-glycerate + ATP  (cytosol)
   Genes: PGK1 or MIA3
   Evidence: PMID 367367, 4203909

16. HMR_4370, EC 3.6.1.7
   1,3-bisphospho-D-glycerate + H2O → 3-phospho-D-glycerate + H+ + Pi  (cytosol)
   Genes: ACYP1 or ACYP2

17. HMR_4371, EC 5.4.2.1, 5.4.2.4
   1,3-bisphospho-D-glycerate → 2,3-bisphospho-D-glycerate + H+  (cytosol)
   Genes: PGAM1 or BPGM

18. HMR_4372, EC 3.1.3.13
   2,3-bisphospho-D-glycerate + H2O → 3-phospho-D-glycerate + Pi  (cytosol)
   Genes: BPGM

19. HMR_4373, EC 1.2.1.12
   1,3-bisphospho-D-glycerate + H+ + NADH ⇌ GAP + NAD+ + Pi  (cytosol)
   Genes: GAPDHS or GAPDH
   Evidence: PMID 12027953, 14993695, 3370218, 7144574

20. HMR_4375, EC 4.1.2.13
   DHAP + GAP ⇌ fructose-1,6-bisphosphate  (cytosol)
   Genes: ALDOC or ALDOA or LOC112694756
   Evidence: PMID 10641038, 10797566, 12417303, 12676688, 1392515, 2752067

21. HMR_4391, EC 5.3.1.1
   DHAP ⇌ GAP  (cytosol)
   Genes: TPI1
   Evidence: PMID 1168838, 15262334, 15522269, 1959537, 2339591

22. HMR_4396, EC 5.4.2.2, 5.4.2.5, 5.4.2.6, 5.2.2.2
   glucose-1-phosphate ⇌ glucose-6-phosphate  (cytosol)
   Genes: PGM1 or PGM5 or PGM2
   Evidence: PMID 600270

23. HMR_4381, EC 5.3.1.9
   fructose-6-phosphate ⇌ glucose-6-phosphate  (cytosol)
   Genes: GPI
   Evidence: PMID 2272676, 2843500

24. Alpha-D-Glucose 6-Phosphate Ketol-Isomerase, EC 5.3.1.9
   beta-D-glucose-6-phosphate ⇌ glucose-6-phosphate  (cytosol)
   Genes: GPI

25. HMR_4521, EC 3.1.3.9
   glucose-6-phosphate + H2O → glucose + Pi  (endoplasmic reticulum)
   Genes: G6PC3
   Evidence: PMID 12101013, 12485600, 1662952, 6291517, 6321405, 6935637

26. HMR_6410, EC 1.2.4.1
   H+ + lipoamide + pyruvate → CO2 + S-acetyldihydrolipoamide  (mitochondria)
   Genes: PDHA1 and PDHB
   Evidence: PMID 18032470, 2323578, 2748588

27. HMR_6412, EC 2.3.1.12
   CoA + S-acetyldihydrolipoamide → acetyl-CoA + dihydrolipoamide  (mitochondria)
   Genes: DLD and PDHA1 and DLAT and PDHB
   Evidence: PMID 12108679, 14741190

28. HMR_7745, EC 5.1.3.3
   beta-D-glucose ⇌ glucose  (cytosol)
   Genes: GALM

29. HMR_4394, EC 2.7.1.1, 2.7.1.2, 2.7.1.147
   ATP + glucose → ADP + glucose-6-phosphate + H+  (cytosol)
   Genes: HKDC1 or HK1 or ADPGK or HK2
   Evidence: PMID 16906315, 7061426, 7150652, 8717435

30. HMR_7746, EC 2.7.1.1, 2.7.1.2
   ATP + beta-D-glucose → ADP + beta-D-glucose-6-phosphate + H+  (cytosol)
   Genes: HKDC1 or HK1 or HK2

31. Beta-D-Glucose 6-Phosphate Ketol-Isomerase, EC 5.3.1.9
   beta-D-glucose-6-phosphate ⇌ fructose-6-phosphate  (cytosol)
   Genes: GPI

32. HMR_4379, EC 2.7.1.11
   ATP + fructose-6-phosphate → ADP + fructose-1,6-bisphosphate + H+  (cytosol)
   Genes: PFKP or PFKL or PFKM
   Evidence: PMID 12049998, 5667967

33. HMR_4301, EC 2.7.1.11
   fructose-6-phosphate + UTP → fructose-1,6-bisphosphate + H+ + UDP  (cytosol)
   Genes: PFKP or PFKL or PFKM or CFAP410
   Evidence: PMID 11945275, 4276999

34. HMR_7747, EC 2.7.1.147
   ADP + beta-D-glucose → AMP + beta-D-glucose-6-phosphate + H+  (cytosol)
   Genes: ADPGK

35. HMR_8360, EC 1.11.1.6
   ethanol + H2O2 → acetaldehyde + 2 H2O  (peroxisome)
   Genes: CAT

36. Glycerol-3-Phosphate Dehydrogenase (FAD), Mitochondrial, EC 1.1.99.5
   FAD [mitochondria] + sn-glycerol-3-phosphate [cytosol] → DHAP [cytosol] + FADH2 [mitochondria]
   Genes: GPD2
   Evidence: PMID 11385633, 8549872

37. HMR_4355, EC 4.1.2.13
   DHAP + erythrose-4-phosphate → sedoheptulose-1,7-bisphosphate  (cytosol)
   Genes: ALDOC or ALDOA or LOC112694756
   Evidence: PMID 10214945, 2198022, 4052378, 4084320, 6952783

Subsystem: Glycolysis / Gluconeogenesis